ecModel_batch (SysBioChalmers/EnzymeConstrained_humanModels): Pyruvate metabolism
Organism: Homo sapiens
34 reactions and 40 genes.
The model file names no subsystems; reactions are grouped by the subsystem or pathway that their identifiers have in BiGG, VMH, KEGG or MetaCyc, so a group may be only a fragment of its pathway.

1. (arm)
   acetaldehyde + H2O + NAD+ -> pmet_HMR_1568  (cytosol)
   Genes: ALDH3B1 or ALDH3A1 or ALDH3B2 or ALDH1A3

2. (arm)
   H+ + lactaldehyde + NADPH -> pmet_HMR_3855  (cytosol)
   Genes: AKR1B1 or AKR1B10

3. (arm)
   (R)-S-lactoylglutathione + H2O -> pmet_HMR_3857  (cytosol)
   Genes: HAGH or HAGHL

4. (arm)
   malate + NAD+ -> pmet_HMR_4087  (mitochondria)
   Genes: ME2 or ME3

5. (arm)
   malate + NADP+ -> pmet_HMR_4089  (cytosol)
   Genes: RWDD2A or ME1

6. (arm)
   malate + NADP+ -> pmet_HMR_4091  (mitochondria)
   Genes: ME2 or ME3

7. (No1)
   GTP [cytosol] + OAA [cytosol] + 5.14403e-06 prot_P35558 [extracellular] -> CO2 [cytosol] + GDP [cytosol] + PEP [cytosol]
   Genes: PCK1

8. (arm)
   CDP + PEP -> pmet_HMR_4193  (cytosol)
   Genes: PKM or PKLR

9. (No1)
   acetone [cytosol] + H+ [cytosol] + NADPH [cytosol] + O2 [cytosol] + 1.17702e-05 prot_P05181 [extracellular] -> H2O [cytosol] + hydroxyacetone [cytosol] + NADP+ [cytosol]
   Genes: CYP2E1

10. (No1)
   H+ [cytosol] + hydroxyacetone [cytosol] + NADPH [cytosol] + O2 [cytosol] + 1.17702e-05 prot_P05181 [extracellular] -> 2 H2O [cytosol] + methylglyoxal [cytosol] + NADP+ [cytosol]
   Genes: CYP2E1

11. (arm)
   GSH + methylglyoxal -> pmet_HMR_3853  (cytosol)
   Genes: GLO1 or GLOD4

12. (arm)
   H+ + methylglyoxal + NADH -> pmet_HMR_3854  (cytosol)
   Genes: AKR1B1 or AKR1B10

13. (arm)
   H+ + methylglyoxal + NADPH -> pmet_HMR_8497  (cytosol)
   Genes: AKR7A2 or AKR1B1 or AKR1A1

14. (No1)
   H+ [cytosol] + methylglyoxal [cytosol] + NADPH [cytosol] + 3.30295e-06 prot_Q9UBQ7 [extracellular] -> D-lactaldehyde [cytosol] + NADP+ [cytosol]
   Genes: GRHPR

15. (arm)
   D-lactaldehyde + H2O + NAD+ -> pmet_HMR_8504  (cytosol)
   Genes: ALDH3A2 or ALDH2 or ALDH1B1 or ALDH9A1 or ALDH7A1

16. (arm)
   D-lactaldehyde + H+ + NADPH -> pmet_HMR_8509  (cytosol)
   Genes: AKR7A2 or AKR1B1 or AKR1A1

17. Alcohol Dehydrogenase (D-Lactaldehyde) (arm)
   D-lactaldehyde + NAD+ -> pmet_ALCD22_D  (cytosol)
   Genes: ADHFE1 or ADH6 or PTGR3 or ADH1A or ADH7 or ADH1B or ADH5 or ADH1C

18. (reversible) (arm)
   D-lactaldehyde + GSH + NAD+ -> pmet_HMR_8502_REV  (cytosol)
   Genes: ADHFE1 or ADH6 or ADH1A or ADH7 or ADH1B or ADH5 or ADH1C

19. (arm)
   H+ + hydroxyacetone + NADPH -> pmet_HMR_8500  (cytosol)
   Genes: AKR7A2 or AKR1B1 or AKR1A1

20. (arm)
   (R)-S-lactoylglutathione + H+ + NADH -> pmet_HMR_8502  (cytosol)
   Genes: ADHFE1 or ADH6 or ADH1A or ADH7 or ADH1B or ADH5 or ADH1C

21. (arm)
   H2O + lactaldehyde + NAD+ -> pmet_HMR_8503  (cytosol)
   Genes: ALDH3B1 or ALDH3A2 or ALDH3A1 or ALDH3B2 or ALDH9A1 or ALDH7A1 or ALDH1A3

22. (arm)
   H2O + lactaldehyde + NAD+ -> pmet_HMR_8506  (mitochondria)
   Genes: ALDH3A2 or ALDH2 or ALDH1B1 or ALDH9A1 or ALDH7A1

23. (arm)
   NAD+ + propane-1,2-diol -> pmet_HMR_8507  (cytosol)
   Genes: ADHFE1 or ADH6 or PTGR3 or ADH1A or ADH7 or ADH1B or ADH5 or ADH1C

24. (arm)
   NAD+ + propane-1,2-diol -> pmet_HMR_8508  (cytosol)
   Genes: ADHFE1 or ADH6 or PTGR3 or ADH1A or ADH7 or ADH1B or ADH5 or ADH1C

25. (arm)
   (R)-S-lactoylglutathione + H2O -> pmet_HMR_8511  (mitochondria)
   Genes: HAGH or HAGHL

26. (arm)
   2 ferricytochrome C [mitochondria] + L-lactate [cytosol] -> pmet_HMR_8514 [mitochondria]
   Genes: LDHD or CYB5D1

27. (No1)
   DHAP [cytosol] + 4.08497e-05 prot_Q13825 [extracellular] -> methylglyoxal [cytosol] + Pi [cytosol]
   Genes: AUH

28. (arm)
   D-lactate [cytosol] + 2 ferricytochrome C [mitochondria] -> pmet_HMR_3859 [cytosol]
   Genes: LDHD or CYB5D1

29. (No1)
   GTP [mitochondria] + OAA [mitochondria] + 5.14403e-06 prot_Q16822 [extracellular] -> CO2 [mitochondria] + GDP [mitochondria] + PEP [mitochondria]
   Genes: PCK2

30. (No1)
   ATP [mitochondria] + H+ [mitochondria] + HCO3- [mitochondria] + pyruvate [mitochondria] + 0.000992063 prot_P11498 [extracellular] -> ADP [mitochondria] + OAA [mitochondria] + Pi [mitochondria]
   Genes: PC

31. (No1)
   D-lactate [cytosol] + NAD+ [cytosol] + 1.85185e-07 prot_Q86WU2 [extracellular] -> H+ [cytosol] + NADH [cytosol] + pyruvate [cytosol]
   Genes: LDHD

32. (reversible) (No1)
   H+ [cytosol] + NADH [cytosol] + pyruvate [cytosol] + 1.85185e-07 prot_Q86WU2 [extracellular] -> D-lactate [cytosol] + NAD+ [cytosol]
   Genes: LDHD

33. (No1)
   H+ [mitochondria] + NADH [mitochondria] + pyruvate [mitochondria] + 1.00462e-06 prot_P00338 [extracellular] -> L-lactate [mitochondria] + NAD+ [mitochondria]
   Genes: LDHA

34. (reversible) (No1)
   L-lactate [mitochondria] + NAD+ [mitochondria] + 4.62963e-06 prot_P00338 [extracellular] -> H+ [mitochondria] + NADH [mitochondria] + pyruvate [mitochondria]
   Genes: LDHA